One subsystem of SRR9274816.asm1 (Gibbons-Lab/2021_microbiome_course_data), a genome-scale metabolic model of an organism or community that the file does not name: 29 reactions and 16 genes.
The model file names no subsystems; reactions are grouped by the subsystem or pathway that their identifiers have in BiGG, VMH, KEGG or MetaCyc, so a group may be only a fragment of its pathway.

reaction | equation | compartment | EC | gene rule | PMID
Acireductone dioxygenase | 1,2-Dihydroxy-5-(methylthio)pent-1-en-3-one + O2 => 4-Methylthio-2-oxobutanoate + Formate + H+ | cytosol | 1.13.11.54 | - | -
Methionine transaminase | 4-Methylthio-2-oxobutanoate + L-Glutamate <=> 2-Oxoglutarate + H+ + L-Methionine | cytosol | 2.6.1.5, 2.6.1.57 | k141_49_74 | -
Methionine adenosyltransferase | ATP + H2O + L-Methionine => S-Adenosyl-L-methionine + Phosphate + Diphosphate | cytosol | 2.5.1.6 | k141_24_2 or k141_44_127 | -
Cytosine 5 methyltransferase | S-Adenosyl-L-methionine + Cytosine <=> 5-Methylcytosine + S-Adenosyl-L-homocysteine + H+ | cytosol | 2.1.1.37 | - | -
S-adenosylhomocysteine nucleosidase | S-Adenosyl-L-homocysteine + H2O => Adenine + S-Ribosyl-L-homocysteine | cytosol | 3.2.2.9 | k141_15_20 or k141_44_175 | -
S-ribosylhomocysteine cleavage enzyme | S-Ribosyl-L-homocysteine => 4,5-dihydroxy-2,3-pentanedione + L-Homocysteine | cytosol | 4.4.1.21 | k141_44_179 | -
4,5-dihydroxy-2,3-pentanedione cyclization (spontaneous) | 4,5-dihydroxy-2,3-pentanedione => (2R,4S)-2-methyl-2,4-dihydroxydihydrofuran-3-one | cytosol | - | none (spontaneous) | -
(2R,4S)-2-methyl-2,3,3,4-tetrahydroxytetrahydrofuran synthesis (spontaneous) | H2O + (2R,4S)-2-methyl-2,4-dihydroxydihydrofuran-3-one => (2R,4S)-2-methyl-2,3,3,4-tetrahydroxytetrahydrofuran | cytosol | - | none (spontaneous) | -
Cystathionine beta synthase | L-Homocysteine + L-Serine => L-Cystathionine + H2O | cytosol | 4.2.1.22 | k141_44_182 | -
Cystathionine g lyase | L-Cystathionine + H2O => 2-Oxobutanoate + L-Cysteine + Ammonium | cytosol | 4.4.1.1 | k141_44_163 or k141_44_181 or k141_44_252 | -
Metb1 (rev) | O Acetyl L homoserine + L-Cysteine <=> Acetate + L-Cystathionine + H+ | cytosol | 2.5.1.48 | k141_44_163 or k141_44_181 | -
HCYSS2 | Acetate + H+ + L-Homocysteine + Sulfite + Oxidized thioredoxin => O Acetyl L homoserine + Reduced thioredoxin + Thiosulfate | cytosol | - | k141_44_70 | -
O acetylhomoserine  thiol  lyase | O Acetyl L homoserine + Methanethiol => Acetate + H+ + L-Methionine | cytosol | 2.5.1.49 | k141_44_70 or (k141_44_182 and k141_44_252) | -
Methionine g lyase | H2O + L-Methionine => 2-Oxobutanoate + Methanethiol + Ammonium | cytosol | 4.4.1.11 | k141_44_163 or k141_44_181 or k141_44_70 | -
MS_1 | L-Homocysteine + 5 Methyltetrahydropteroyltri L glutamate C25H36N8O12 <=> Tetrahydropteroyltri L glutamate C24H34N8O12 + L-Methionine | cytosol | - | k141_50_24 | -
O acetylhomoserine  thiol  lyase | O Acetyl L homoserine + Hydrogen sulfide => Acetate + H+ + L-Homocysteine | cytosol | 2.5.1.49 | k141_44_181 or k141_44_252 or k141_44_70 | -
Homocysteine S-methyltransferase | S-Adenosyl-L-methionine + L-Homocysteine => S-Adenosyl-L-homocysteine + H+ + L-Methionine | cytosol | 2.1.1.10 | k141_29_119 | -
Homocysteine Methyltransferase | L-Homocysteine + S-Methyl-L-methionine => H+ + 2 L-Methionine | cytosol | 2.1.1.10 | - | -
Methionine synthase | 5-Methyltetrahydrofolate + L-Homocysteine => H+ + L-Methionine + 5,6,7,8-Tetrahydrofolate | cytosol | 2.1.1.13 | k141_46_107 | -
5 methyltetrahydropteroyltriglutamate homocysteine S methyltransferase | L-Homocysteine + 5 Methyltetrahydropteroyltri L glutamate C25H36N8O12 => Tetrahydropteroyltri L glutamate C24H34N8O12 + L-Methionine | cytosol | 2.1.1.14 | k141_46_107 | -
O succinylhomoserine lyase  H2S | Hydrogen sulfide + O-Succinyl-L-homoserine <=> L-Homocysteine + Succinate + H+ | cytosol | 2.5.1.-, 2.5.1.48 | k141_44_163 or k141_44_70 | -
O-succinylhomoserine lyase (H2S) | Hydrogen sulfide + O-Succinyl-L-homoserine <=> H+ + L-Homocysteine + Succinate | cytosol | 2.5.1.-, 2.5.1.48 | k141_44_181 or k141_44_70 | -
L-methionine-S-oxide reductase | L-Methionine Sulfoxide + Reduced thioredoxin => H2O + L-Methionine + Oxidized thioredoxin | cytosol | 1.8.4.13, 1.8.4.14 | - | -
L-methionine-R-sulfoxide reductase | L-methionine-R-sulfoxide + Reduced thioredoxin => H2O + L-Methionine + Oxidized thioredoxin | cytosol | 1.8.4.14 | - | -
Cystathionine b-lyase | L-Cystathionine + H2O => L-Homocysteine + Ammonium + Pyruvate | cytosol | 4.4.1.8 | k141_44_163 or k141_44_181 or k141_44_20 | -
O-succinylhomoserine lyase (L-cysteine) | L-Cysteine + O-Succinyl-L-homoserine => L-Cystathionine + H+ + Succinate | cytosol | 2.5.1.48 | k141_44_163 or k141_44_181 or k141_44_252 or k141_44_70 | -
Homoserine O trans acetylase | Acetyl-CoA + L-Homoserine => O Acetyl L homoserine + Coenzyme A | cytosol | 2.3.1.31 | k141_12_119 or k141_44_70 | -
Homoserine O-succinyltransferase | L-Homoserine + Succinyl-CoA => Coenzyme A + O-Succinyl-L-homoserine | cytosol | 2.3.1.46 | k141_12_119 | -
O succinylhomoserine lyase  elimination   reversible | H2O + O-Succinyl-L-homoserine => 2-Oxobutanoate + H+ + Ammonium + Succinate | cytosol | 2.5.1.48, 4.2.99.9 | k141_44_163 or k141_44_181 | -

Subsystem: Methionine Metabolism